Leukotriene metabolism in Homo sapiens (part 5 of 6)
Subsystem of ecModel_batch (SysBioChalmers/EnzymeConstrained_humanModels), a genome-scale metabolic model of Homo sapiens. It holds 1047 reactions and 122 genes.

724. (No3) (HMR_1117No3)
   1.1431e-06 prot_O75828 [extracellular] + pmet_HMR_1117 [endoplasmic reticulum] => 12-oxo-20-carboxy-LTB4 [endoplasmic reticulum] + H+ [endoplasmic reticulum] + NADPH [endoplasmic reticulum]
   Genes: CBR3

725. (arm) (arm_HMR_1146)
   5-oxo-6-trans-LTB4 + H+ + NADPH => pmet_HMR_1146  (cytosol)
   Genes: DHRS4 or CBR1 or CBR3

726. (No1) (HMR_1146No1)
   1.5518e-06 prot_Q9BTZ2 [extracellular] + pmet_HMR_1146 [cytosol] => 6-trans-LTB4 [cytosol] + NADP+ [cytosol]
   Genes: DHRS4

727. (reversible) (arm) (arm_HMR_1146_REV)
   6-trans-LTB4 + NADP+ => pmet_HMR_1146_REV  (cytosol)
   Genes: DHRS4 or CBR1 or CBR3

728. (reversible) (No1) (HMR_1146_REVNo1)
   1.1431e-06 prot_Q9BTZ2 [extracellular] + pmet_HMR_1146_REV [cytosol] => 5-oxo-6-trans-LTB4 [cytosol] + H+ [cytosol] + NADPH [cytosol]
   Genes: DHRS4

729. (arm) (arm_HMR_1149)
   5-oxo-6-trans-LTB4 + H+ + NADPH => pmet_HMR_1149  (cytosol)
   Genes: CYP1B1 or CYP2U1 or CYP2S1 or CYP4F11

730. (No1) (HMR_1149No1)
   2.1786e-05 prot_Q16678 [extracellular] + pmet_HMR_1149 [cytosol] => 6,7-dihydro-5-oxo-LTB4 [cytosol] + NADP+ [cytosol]
   Genes: CYP1B1

731. (arm) (arm_HMR_1153)
   6,7-dihydro-5-oxo-LTB4 + H+ + NADPH => pmet_HMR_1153  (cytosol)
   Genes: CYP1B1 or CYP2U1 or CYP2S1 or CYP4F11

732. (No1) (HMR_1153No1)
   2.1786e-05 prot_Q16678 [extracellular] + pmet_HMR_1153 [cytosol] => 6,7-dihydro-LTB4 [cytosol] + NADP+ [cytosol]
   Genes: CYP1B1

733. (reversible) (arm) (arm_HMR_1153_REV)
   6,7-dihydro-LTB4 + NADP+ => pmet_HMR_1153_REV  (cytosol)
   Genes: CYP1B1 or CYP2U1 or CYP2S1 or CYP4F11

734. (reversible) (No1) (HMR_1153_REVNo1)
   2.2694e-06 prot_Q16678 [extracellular] + pmet_HMR_1153_REV [cytosol] => 6,7-dihydro-5-oxo-LTB4 [cytosol] + H+ [cytosol] + NADPH [cytosol]
   Genes: CYP1B1

735. (reversible) (arm) (arm_HMR_1149_REV)
   6,7-dihydro-5-oxo-LTB4 + NADP+ => pmet_HMR_1149_REV  (cytosol)
   Genes: CYP1B1 or CYP2U1 or CYP2S1 or CYP4F11

736. (reversible) (No1) (HMR_1149_REVNo1)
   2.2694e-06 prot_Q16678 [extracellular] + pmet_HMR_1149_REV [cytosol] => 5-oxo-6-trans-LTB4 [cytosol] + H+ [cytosol] + NADPH [cytosol]
   Genes: CYP1B1

737. (reversible) (No2) (HMR_1149_REVNo2)
   2.2694e-06 prot_Q7Z449 [extracellular] + pmet_HMR_1149_REV [cytosol] => 5-oxo-6-trans-LTB4 [cytosol] + H+ [cytosol] + NADPH [cytosol]
   Genes: CYP2U1

738. (reversible) (No3) (HMR_1149_REVNo3)
   2.2694e-06 prot_Q96SQ9 [extracellular] + pmet_HMR_1149_REV [cytosol] => 5-oxo-6-trans-LTB4 [cytosol] + H+ [cytosol] + NADPH [cytosol]
   Genes: CYP2S1

739. (reversible) (No4) (HMR_1149_REVNo4)
   6.5669e-06 prot_Q9HBI6 [extracellular] + pmet_HMR_1149_REV [cytosol] => 5-oxo-6-trans-LTB4 [cytosol] + H+ [cytosol] + NADPH [cytosol]
   Genes: CYP4F11

740. (reversible) (arm) (arm_HMR_1157_REV)
   6,7-dihydro-5-oxo-LTB4 + ATP + CoA => pmet_HMR_1157_REV  (cytosol)
   Genes: ACSL4 or ACSL3 or SLC27A2 or ACSL1 or ACSL5

741. (reversible) (No1) (HMR_1157_REVNo1)
   0.0095785 prot_O60488 [extracellular] + pmet_HMR_1157_REV [cytosol] => 5-oxo-12(R)-hydroxy-eicosa-(8E,10E,14Z)-trienoyl-CoA [cytosol] + AMP [cytosol] + PPi [cytosol]
   Genes: ACSL4

742. (arm) (arm_HMR_1157)
   5-oxo-12(R)-hydroxy-eicosa-(8E,10E,14Z)-trienoyl-CoA + AMP + PPi => pmet_HMR_1157  (cytosol)
   Genes: ACSL4 or ACSL3 or SLC27A2 or ACSL1 or ACSL5

743. (No1) (HMR_1157No1)
   0.00023148 prot_O60488 [extracellular] + pmet_HMR_1157 [cytosol] => 6,7-dihydro-5-oxo-LTB4 [cytosol] + ATP [cytosol] + CoA [cytosol]
   Genes: ACSL4

744. (No2) (HMR_1157No2)
   0.00023148 prot_O95573 [extracellular] + pmet_HMR_1157 [cytosol] => 6,7-dihydro-5-oxo-LTB4 [cytosol] + ATP [cytosol] + CoA [cytosol]
   Genes: ACSL3

745. (No3) (HMR_1157No3)
   0.00023148 prot_O14975 [extracellular] + pmet_HMR_1157 [cytosol] => 6,7-dihydro-5-oxo-LTB4 [cytosol] + ATP [cytosol] + CoA [cytosol]
   Genes: SLC27A2

746. (No4) (HMR_1157No4)
   0.00023148 prot_P33121 [extracellular] + pmet_HMR_1157 [cytosol] => 6,7-dihydro-5-oxo-LTB4 [cytosol] + ATP [cytosol] + CoA [cytosol]
   Genes: ACSL1

747. (No5) (HMR_1157No5)
   0.00023148 prot_Q9ULC5 [extracellular] + pmet_HMR_1157 [cytosol] => 6,7-dihydro-5-oxo-LTB4 [cytosol] + ATP [cytosol] + CoA [cytosol]
   Genes: ACSL5

748. (reversible) (No2) (HMR_1157_REVNo2)
   0.0095785 prot_O95573 [extracellular] + pmet_HMR_1157_REV [cytosol] => 5-oxo-12(R)-hydroxy-eicosa-(8E,10E,14Z)-trienoyl-CoA [cytosol] + AMP [cytosol] + PPi [cytosol]
   Genes: ACSL3

749. (reversible) (No3) (HMR_1157_REVNo3)
   0.0095785 prot_O14975 [extracellular] + pmet_HMR_1157_REV [cytosol] => 5-oxo-12(R)-hydroxy-eicosa-(8E,10E,14Z)-trienoyl-CoA [cytosol] + AMP [cytosol] + PPi [cytosol]
   Genes: SLC27A2

750. (reversible) (No4) (HMR_1157_REVNo4)
   0.0095785 prot_P33121 [extracellular] + pmet_HMR_1157_REV [cytosol] => 5-oxo-12(R)-hydroxy-eicosa-(8E,10E,14Z)-trienoyl-CoA [cytosol] + AMP [cytosol] + PPi [cytosol]
   Genes: ACSL1

751. (reversible) (No5) (HMR_1157_REVNo5)
   0.0095785 prot_Q9ULC5 [extracellular] + pmet_HMR_1157_REV [cytosol] => 5-oxo-12(R)-hydroxy-eicosa-(8E,10E,14Z)-trienoyl-CoA [cytosol] + AMP [cytosol] + PPi [cytosol]
   Genes: ACSL5

752. (reversible) (No2) (HMR_1153_REVNo2)
   2.2694e-06 prot_Q7Z449 [extracellular] + pmet_HMR_1153_REV [cytosol] => 6,7-dihydro-5-oxo-LTB4 [cytosol] + H+ [cytosol] + NADPH [cytosol]
   Genes: CYP2U1

753. (reversible) (No3) (HMR_1153_REVNo3)
   2.2694e-06 prot_Q96SQ9 [extracellular] + pmet_HMR_1153_REV [cytosol] => 6,7-dihydro-5-oxo-LTB4 [cytosol] + H+ [cytosol] + NADPH [cytosol]
   Genes: CYP2S1

754. (reversible) (No4) (HMR_1153_REVNo4)
   6.5669e-06 prot_Q9HBI6 [extracellular] + pmet_HMR_1153_REV [cytosol] => 6,7-dihydro-5-oxo-LTB4 [cytosol] + H+ [cytosol] + NADPH [cytosol]
   Genes: CYP4F11

755. (No2) (HMR_1153No2)
   2.1786e-05 prot_Q7Z449 [extracellular] + pmet_HMR_1153 [cytosol] => 6,7-dihydro-LTB4 [cytosol] + NADP+ [cytosol]
   Genes: CYP2U1

756. (No3) (HMR_1153No3)
   2.1786e-05 prot_Q96SQ9 [extracellular] + pmet_HMR_1153 [cytosol] => 6,7-dihydro-LTB4 [cytosol] + NADP+ [cytosol]
   Genes: CYP2S1

757. (No4) (HMR_1153No4)
   0.0006065 prot_Q9HBI6 [extracellular] + pmet_HMR_1153 [cytosol] => 6,7-dihydro-LTB4 [cytosol] + NADP+ [cytosol]
   Genes: CYP4F11

758. (No2) (HMR_1149No2)
   2.1786e-05 prot_Q7Z449 [extracellular] + pmet_HMR_1149 [cytosol] => 6,7-dihydro-5-oxo-LTB4 [cytosol] + NADP+ [cytosol]
   Genes: CYP2U1

759. (No3) (HMR_1149No3)
   2.1786e-05 prot_Q96SQ9 [extracellular] + pmet_HMR_1149 [cytosol] => 6,7-dihydro-5-oxo-LTB4 [cytosol] + NADP+ [cytosol]
   Genes: CYP2S1

760. (No4) (HMR_1149No4)
   0.0006065 prot_Q9HBI6 [extracellular] + pmet_HMR_1149 [cytosol] => 6,7-dihydro-5-oxo-LTB4 [cytosol] + NADP+ [cytosol]
   Genes: CYP4F11

761. (reversible) (No2) (HMR_1146_REVNo2)
   1.1431e-06 prot_P16152 [extracellular] + pmet_HMR_1146_REV [cytosol] => 5-oxo-6-trans-LTB4 [cytosol] + H+ [cytosol] + NADPH [cytosol]
   Genes: CBR1

762. (reversible) (No3) (HMR_1146_REVNo3)
   1.1431e-06 prot_O75828 [extracellular] + pmet_HMR_1146_REV [cytosol] => 5-oxo-6-trans-LTB4 [cytosol] + H+ [cytosol] + NADPH [cytosol]
   Genes: CBR3

763. (No2) (HMR_1146No2)
   1.5518e-06 prot_P16152 [extracellular] + pmet_HMR_1146 [cytosol] => 6-trans-LTB4 [cytosol] + NADP+ [cytosol]
   Genes: CBR1

764. (No3) (HMR_1146No3)
   1.5518e-06 prot_O75828 [extracellular] + pmet_HMR_1146 [cytosol] => 6-trans-LTB4 [cytosol] + NADP+ [cytosol]
   Genes: CBR3

765. (arm) (arm_HMR_1147)
   5-oxo-6-trans-LTB4 + H+ + NADPH => pmet_HMR_1147  (mitochondria)
   Genes: DHRS4 or CBR1 or CBR3

766. (No1) (HMR_1147No1)
   1.5518e-06 prot_Q9BTZ2 [extracellular] + pmet_HMR_1147 [mitochondria] => 6-trans-LTB4 [mitochondria] + NADP+ [mitochondria]
   Genes: DHRS4

767. (reversible) (arm) (arm_HMR_1147_REV)
   6-trans-LTB4 + NADP+ => pmet_HMR_1147_REV  (mitochondria)
   Genes: DHRS4 or CBR1 or CBR3

768. (reversible) (No1) (HMR_1147_REVNo1)
   1.1431e-06 prot_Q9BTZ2 [extracellular] + pmet_HMR_1147_REV [mitochondria] => 5-oxo-6-trans-LTB4 [mitochondria] + H+ [mitochondria] + NADPH [mitochondria]
   Genes: DHRS4

769. (arm) (arm_HMR_1150)
   5-oxo-6-trans-LTB4 + H+ + NADPH => pmet_HMR_1150  (mitochondria)
   Genes: CYP1B1 or CYP2U1 or CYP2S1 or CYP4F11

770. (No1) (HMR_1150No1)
   2.1786e-05 prot_Q16678 [extracellular] + pmet_HMR_1150 [mitochondria] => 6,7-dihydro-5-oxo-LTB4 [mitochondria] + NADP+ [mitochondria]
   Genes: CYP1B1

771. (arm) (arm_HMR_1154)
   6,7-dihydro-5-oxo-LTB4 + H+ + NADPH => pmet_HMR_1154  (mitochondria)
   Genes: CYP1B1 or CYP2U1 or CYP2S1 or CYP4F11

772. (No1) (HMR_1154No1)
   2.1786e-05 prot_Q16678 [extracellular] + pmet_HMR_1154 [mitochondria] => 6,7-dihydro-LTB4 [mitochondria] + NADP+ [mitochondria]
   Genes: CYP1B1

773. (reversible) (arm) (arm_HMR_1154_REV)
   6,7-dihydro-LTB4 + NADP+ => pmet_HMR_1154_REV  (mitochondria)
   Genes: CYP1B1 or CYP2U1 or CYP2S1 or CYP4F11

774. (reversible) (No1) (HMR_1154_REVNo1)
   2.2694e-06 prot_Q16678 [extracellular] + pmet_HMR_1154_REV [mitochondria] => 6,7-dihydro-5-oxo-LTB4 [mitochondria] + H+ [mitochondria] + NADPH [mitochondria]
   Genes: CYP1B1

775. (reversible) (arm) (arm_HMR_1150_REV)
   6,7-dihydro-5-oxo-LTB4 + NADP+ => pmet_HMR_1150_REV  (mitochondria)
   Genes: CYP1B1 or CYP2U1 or CYP2S1 or CYP4F11

776. (reversible) (No1) (HMR_1150_REVNo1)
   2.2694e-06 prot_Q16678 [extracellular] + pmet_HMR_1150_REV [mitochondria] => 5-oxo-6-trans-LTB4 [mitochondria] + H+ [mitochondria] + NADPH [mitochondria]
   Genes: CYP1B1

777. (reversible) (No2) (HMR_1150_REVNo2)
   2.2694e-06 prot_Q7Z449 [extracellular] + pmet_HMR_1150_REV [mitochondria] => 5-oxo-6-trans-LTB4 [mitochondria] + H+ [mitochondria] + NADPH [mitochondria]
   Genes: CYP2U1

778. (reversible) (No3) (HMR_1150_REVNo3)
   2.2694e-06 prot_Q96SQ9 [extracellular] + pmet_HMR_1150_REV [mitochondria] => 5-oxo-6-trans-LTB4 [mitochondria] + H+ [mitochondria] + NADPH [mitochondria]
   Genes: CYP2S1

779. (reversible) (No4) (HMR_1150_REVNo4)
   6.5669e-06 prot_Q9HBI6 [extracellular] + pmet_HMR_1150_REV [mitochondria] => 5-oxo-6-trans-LTB4 [mitochondria] + H+ [mitochondria] + NADPH [mitochondria]
   Genes: CYP4F11

780. (reversible) (arm) (arm_HMR_1158_REV)
   6,7-dihydro-5-oxo-LTB4 + ATP + CoA => pmet_HMR_1158_REV  (mitochondria)
   Genes: ACSL4 or ACSL3 or SLC27A2 or ACSL1 or ACSL5

781. (reversible) (No1) (HMR_1158_REVNo1)
   0.0095785 prot_O60488 [extracellular] + pmet_HMR_1158_REV [mitochondria] => 5-oxo-12(R)-hydroxy-eicosa-(8E,10E,14Z)-trienoyl-CoA [mitochondria] + AMP [mitochondria] + PPi [mitochondria]
   Genes: ACSL4

782. (arm) (arm_HMR_1158)
   5-oxo-12(R)-hydroxy-eicosa-(8E,10E,14Z)-trienoyl-CoA + AMP + PPi => pmet_HMR_1158  (mitochondria)
   Genes: ACSL4 or ACSL3 or SLC27A2 or ACSL1 or ACSL5

783. (No1) (HMR_1158No1)
   0.00023148 prot_O60488 [extracellular] + pmet_HMR_1158 [mitochondria] => 6,7-dihydro-5-oxo-LTB4 [mitochondria] + ATP [mitochondria] + CoA [mitochondria]
   Genes: ACSL4

784. (No2) (HMR_1158No2)
   0.00023148 prot_O95573 [extracellular] + pmet_HMR_1158 [mitochondria] => 6,7-dihydro-5-oxo-LTB4 [mitochondria] + ATP [mitochondria] + CoA [mitochondria]
   Genes: ACSL3

785. (No3) (HMR_1158No3)
   0.00023148 prot_O14975 [extracellular] + pmet_HMR_1158 [mitochondria] => 6,7-dihydro-5-oxo-LTB4 [mitochondria] + ATP [mitochondria] + CoA [mitochondria]
   Genes: SLC27A2

786. (No4) (HMR_1158No4)
   0.00023148 prot_P33121 [extracellular] + pmet_HMR_1158 [mitochondria] => 6,7-dihydro-5-oxo-LTB4 [mitochondria] + ATP [mitochondria] + CoA [mitochondria]
   Genes: ACSL1

787. (No5) (HMR_1158No5)
   0.00023148 prot_Q9ULC5 [extracellular] + pmet_HMR_1158 [mitochondria] => 6,7-dihydro-5-oxo-LTB4 [mitochondria] + ATP [mitochondria] + CoA [mitochondria]
   Genes: ACSL5

788. (arm) (arm_HMR_1161)
   5-oxo-12(R)-hydroxy-eicosa-(8E,10E,14Z)-trienoyl-CoA + O2 => pmet_HMR_1161  (mitochondria)
   Genes: ACOX3 or ACOX1

789. (No1) (HMR_1161No1)
   12.8601 prot_O15254 [extracellular] + pmet_HMR_1161 [mitochondria] => 5-oxo-12(R)-hydroxy-eicosa-(2E,8E,10E,14Z)-tetraenoyl-CoA [mitochondria] + H2O2 [mitochondria]
   Genes: ACOX3

790. (No1) (HMR_1163No1)
   5-oxo-12(R)-hydroxy-eicosa-(2E,8E,10E,14Z)-tetraenoyl-CoA [mitochondria] + H2O [mitochondria] + 4.9017e-08 prot_P30084 [extracellular] + 4.9017e-08 prot_P40939 [extracellular] + 4.9017e-08 prot_Q08426 [extracellular] => 3(S),12(R)-dihydroxy-5-oxo-eicosa-(8E,10E,14Z)-trienoyl-CoA [mitochondria]
   Genes: HADHA and EHHADH and ECHS1

791. (No1) (HMR_1165No1)
   3(S),12(R)-dihydroxy-5-oxo-eicosa-(8E,10E,14Z)-trienoyl-CoA [mitochondria] + NAD+ [mitochondria] + 1.5288e-07 prot_P40939 [extracellular] + 1.5288e-07 prot_Q16836 [extracellular] + 1.5288e-07 prot_Q99714 [extracellular] => 3,5-dioxo-12(R)-hydroxy-eicosa-(8E,10E,14Z)-trienoyl-CoA [mitochondria] + H+ [mitochondria] + NADH [mitochondria]
   Genes: HSD17B10 and HADHA and HADH

792. (No1) (HMR_1167No1)
   3,5-dioxo-12(R)-hydroxy-eicosa-(8E,10E,14Z)-trienoyl-CoA [mitochondria] + CoA [mitochondria] + 1.8769e-05 prot_P40939 [extracellular] + 1.8769e-05 prot_P42765 [extracellular] + 1.8769e-05 prot_P55084 [extracellular] => 3-oxo-10(R)-hydroxy-octadeca-(6E,8E,12Z)-trienoyl-CoA [mitochondria] + acetyl-CoA [mitochondria]
   Genes: HADHA and HADHB and ACAA2

793. (arm) (arm_HMR_1170)
   3-oxo-10(R)-hydroxy-octadeca-(6E,8E,12Z)-trienoyl-CoA + H2O => pmet_HMR_1170  (mitochondria)
   Genes: ACOT7 or ACOT2 or ACOT4 or ACOT1

794. (No1) (HMR_1170No1)
   8.4175e-07 prot_O00154 [extracellular] + pmet_HMR_1170 [mitochondria] => 3-oxo-10(R)-hydroxy-octadeca-(6E,8E,12Z)-trienoate [mitochondria] + CoA [mitochondria] + H+ [mitochondria]
   Genes: ACOT7

795. (No2) (HMR_1170No2)
   8.4175e-07 prot_P49753 [extracellular] + pmet_HMR_1170 [mitochondria] => 3-oxo-10(R)-hydroxy-octadeca-(6E,8E,12Z)-trienoate [mitochondria] + CoA [mitochondria] + H+ [mitochondria]
   Genes: ACOT2

796. (No3) (HMR_1170No3)
   8.4175e-07 prot_Q8N9L9 [extracellular] + pmet_HMR_1170 [mitochondria] => 3-oxo-10(R)-hydroxy-octadeca-(6E,8E,12Z)-trienoate [mitochondria] + CoA [mitochondria] + H+ [mitochondria]
   Genes: ACOT4

797. (No4) (HMR_1170No4)
   8.4175e-07 prot_Q86TX2 [extracellular] + pmet_HMR_1170 [mitochondria] => 3-oxo-10(R)-hydroxy-octadeca-(6E,8E,12Z)-trienoate [mitochondria] + CoA [mitochondria] + H+ [mitochondria]
   Genes: ACOT1

798. (No2) (HMR_1161No2)
   12.8601 prot_Q15067 [extracellular] + pmet_HMR_1161 [mitochondria] => 5-oxo-12(R)-hydroxy-eicosa-(2E,8E,10E,14Z)-tetraenoyl-CoA [mitochondria] + H2O2 [mitochondria]
   Genes: ACOX1

799. (reversible) (No2) (HMR_1158_REVNo2)
   0.0095785 prot_O95573 [extracellular] + pmet_HMR_1158_REV [mitochondria] => 5-oxo-12(R)-hydroxy-eicosa-(8E,10E,14Z)-trienoyl-CoA [mitochondria] + AMP [mitochondria] + PPi [mitochondria]
   Genes: ACSL3

800. (reversible) (No3) (HMR_1158_REVNo3)
   0.0095785 prot_O14975 [extracellular] + pmet_HMR_1158_REV [mitochondria] => 5-oxo-12(R)-hydroxy-eicosa-(8E,10E,14Z)-trienoyl-CoA [mitochondria] + AMP [mitochondria] + PPi [mitochondria]
   Genes: SLC27A2

801. (reversible) (No4) (HMR_1158_REVNo4)
   0.0095785 prot_P33121 [extracellular] + pmet_HMR_1158_REV [mitochondria] => 5-oxo-12(R)-hydroxy-eicosa-(8E,10E,14Z)-trienoyl-CoA [mitochondria] + AMP [mitochondria] + PPi [mitochondria]
   Genes: ACSL1

802. (reversible) (No5) (HMR_1158_REVNo5)
   0.0095785 prot_Q9ULC5 [extracellular] + pmet_HMR_1158_REV [mitochondria] => 5-oxo-12(R)-hydroxy-eicosa-(8E,10E,14Z)-trienoyl-CoA [mitochondria] + AMP [mitochondria] + PPi [mitochondria]
   Genes: ACSL5

803. (reversible) (No2) (HMR_1154_REVNo2)
   2.2694e-06 prot_Q7Z449 [extracellular] + pmet_HMR_1154_REV [mitochondria] => 6,7-dihydro-5-oxo-LTB4 [mitochondria] + H+ [mitochondria] + NADPH [mitochondria]
   Genes: CYP2U1

804. (reversible) (No3) (HMR_1154_REVNo3)
   2.2694e-06 prot_Q96SQ9 [extracellular] + pmet_HMR_1154_REV [mitochondria] => 6,7-dihydro-5-oxo-LTB4 [mitochondria] + H+ [mitochondria] + NADPH [mitochondria]
   Genes: CYP2S1

805. (reversible) (No4) (HMR_1154_REVNo4)
   6.5669e-06 prot_Q9HBI6 [extracellular] + pmet_HMR_1154_REV [mitochondria] => 6,7-dihydro-5-oxo-LTB4 [mitochondria] + H+ [mitochondria] + NADPH [mitochondria]
   Genes: CYP4F11

806. (No2) (HMR_1154No2)
   2.1786e-05 prot_Q7Z449 [extracellular] + pmet_HMR_1154 [mitochondria] => 6,7-dihydro-LTB4 [mitochondria] + NADP+ [mitochondria]
   Genes: CYP2U1

807. (No3) (HMR_1154No3)
   2.1786e-05 prot_Q96SQ9 [extracellular] + pmet_HMR_1154 [mitochondria] => 6,7-dihydro-LTB4 [mitochondria] + NADP+ [mitochondria]
   Genes: CYP2S1

808. (No4) (HMR_1154No4)
   0.0006065 prot_Q9HBI6 [extracellular] + pmet_HMR_1154 [mitochondria] => 6,7-dihydro-LTB4 [mitochondria] + NADP+ [mitochondria]
   Genes: CYP4F11

809. (No2) (HMR_1150No2)
   2.1786e-05 prot_Q7Z449 [extracellular] + pmet_HMR_1150 [mitochondria] => 6,7-dihydro-5-oxo-LTB4 [mitochondria] + NADP+ [mitochondria]
   Genes: CYP2U1

810. (No3) (HMR_1150No3)
   2.1786e-05 prot_Q96SQ9 [extracellular] + pmet_HMR_1150 [mitochondria] => 6,7-dihydro-5-oxo-LTB4 [mitochondria] + NADP+ [mitochondria]
   Genes: CYP2S1

811. (No4) (HMR_1150No4)
   0.0006065 prot_Q9HBI6 [extracellular] + pmet_HMR_1150 [mitochondria] => 6,7-dihydro-5-oxo-LTB4 [mitochondria] + NADP+ [mitochondria]
   Genes: CYP4F11

812. (reversible) (No2) (HMR_1147_REVNo2)
   1.1431e-06 prot_P16152 [extracellular] + pmet_HMR_1147_REV [mitochondria] => 5-oxo-6-trans-LTB4 [mitochondria] + H+ [mitochondria] + NADPH [mitochondria]
   Genes: CBR1

813. (reversible) (No3) (HMR_1147_REVNo3)
   1.1431e-06 prot_O75828 [extracellular] + pmet_HMR_1147_REV [mitochondria] => 5-oxo-6-trans-LTB4 [mitochondria] + H+ [mitochondria] + NADPH [mitochondria]
   Genes: CBR3

814. (No2) (HMR_1147No2)
   1.5518e-06 prot_P16152 [extracellular] + pmet_HMR_1147 [mitochondria] => 6-trans-LTB4 [mitochondria] + NADP+ [mitochondria]
   Genes: CBR1

815. (No3) (HMR_1147No3)
   1.5518e-06 prot_O75828 [extracellular] + pmet_HMR_1147 [mitochondria] => 6-trans-LTB4 [mitochondria] + NADP+ [mitochondria]
   Genes: CBR3

816. (arm) (arm_HMR_1148)
   5-oxo-6-trans-LTB4 + H+ + NADPH => pmet_HMR_1148  (peroxisome)
   Genes: DHRS4 or CBR1 or CBR3

817. (No1) (HMR_1148No1)
   1.5518e-06 prot_Q9BTZ2 [extracellular] + pmet_HMR_1148 [peroxisome] => 6-trans-LTB4 [peroxisome] + NADP+ [peroxisome]
   Genes: DHRS4

818. (reversible) (arm) (arm_HMR_1148_REV)
   6-trans-LTB4 + NADP+ => pmet_HMR_1148_REV  (peroxisome)
   Genes: DHRS4 or CBR1 or CBR3

819. (reversible) (No1) (HMR_1148_REVNo1)
   1.1431e-06 prot_Q9BTZ2 [extracellular] + pmet_HMR_1148_REV [peroxisome] => 5-oxo-6-trans-LTB4 [peroxisome] + H+ [peroxisome] + NADPH [peroxisome]
   Genes: DHRS4

820. (arm) (arm_HMR_1152)
   5-oxo-6-trans-LTB4 + H+ + NADPH => pmet_HMR_1152  (peroxisome)
   Genes: CYP1B1 or CYP2U1 or CYP2S1 or CYP4F11

821. (No1) (HMR_1152No1)
   2.1786e-05 prot_Q16678 [extracellular] + pmet_HMR_1152 [peroxisome] => 6,7-dihydro-5-oxo-LTB4 [peroxisome] + NADP+ [peroxisome]
   Genes: CYP1B1

822. (arm) (arm_HMR_1156)
   6,7-dihydro-5-oxo-LTB4 + H+ + NADPH => pmet_HMR_1156  (peroxisome)
   Genes: CYP1B1 or CYP2U1 or CYP2S1 or CYP4F11

823. (No1) (HMR_1156No1)
   2.1786e-05 prot_Q16678 [extracellular] + pmet_HMR_1156 [peroxisome] => 6,7-dihydro-LTB4 [peroxisome] + NADP+ [peroxisome]
   Genes: CYP1B1

824. (reversible) (arm) (arm_HMR_1156_REV)
   6,7-dihydro-LTB4 + NADP+ => pmet_HMR_1156_REV  (peroxisome)
   Genes: CYP1B1 or CYP2U1 or CYP2S1 or CYP4F11

825. (reversible) (No1) (HMR_1156_REVNo1)
   2.2694e-06 prot_Q16678 [extracellular] + pmet_HMR_1156_REV [peroxisome] => 6,7-dihydro-5-oxo-LTB4 [peroxisome] + H+ [peroxisome] + NADPH [peroxisome]
   Genes: CYP1B1

826. (reversible) (arm) (arm_HMR_1152_REV)
   6,7-dihydro-5-oxo-LTB4 + NADP+ => pmet_HMR_1152_REV  (peroxisome)
   Genes: CYP1B1 or CYP2U1 or CYP2S1 or CYP4F11

827. (reversible) (No1) (HMR_1152_REVNo1)
   2.2694e-06 prot_Q16678 [extracellular] + pmet_HMR_1152_REV [peroxisome] => 5-oxo-6-trans-LTB4 [peroxisome] + H+ [peroxisome] + NADPH [peroxisome]
   Genes: CYP1B1

828. (reversible) (No2) (HMR_1152_REVNo2)
   2.2694e-06 prot_Q7Z449 [extracellular] + pmet_HMR_1152_REV [peroxisome] => 5-oxo-6-trans-LTB4 [peroxisome] + H+ [peroxisome] + NADPH [peroxisome]
   Genes: CYP2U1

829. (reversible) (No3) (HMR_1152_REVNo3)
   2.2694e-06 prot_Q96SQ9 [extracellular] + pmet_HMR_1152_REV [peroxisome] => 5-oxo-6-trans-LTB4 [peroxisome] + H+ [peroxisome] + NADPH [peroxisome]
   Genes: CYP2S1

830. (reversible) (No4) (HMR_1152_REVNo4)
   6.5669e-06 prot_Q9HBI6 [extracellular] + pmet_HMR_1152_REV [peroxisome] => 5-oxo-6-trans-LTB4 [peroxisome] + H+ [peroxisome] + NADPH [peroxisome]
   Genes: CYP4F11

831. (reversible) (arm) (arm_HMR_1160_REV)
   6,7-dihydro-5-oxo-LTB4 + ATP + CoA => pmet_HMR_1160_REV  (peroxisome)
   Genes: ACSL4 or ACSL3 or SLC27A2 or ACSL1 or ACSL5

832. (reversible) (No1) (HMR_1160_REVNo1)
   0.0095785 prot_O60488 [extracellular] + pmet_HMR_1160_REV [peroxisome] => 5-oxo-12(R)-hydroxy-eicosa-(8E,10E,14Z)-trienoyl-CoA [peroxisome] + AMP [peroxisome] + PPi [peroxisome]
   Genes: ACSL4

833. (arm) (arm_HMR_1160)
   5-oxo-12(R)-hydroxy-eicosa-(8E,10E,14Z)-trienoyl-CoA + AMP + PPi => pmet_HMR_1160  (peroxisome)
   Genes: ACSL4 or ACSL3 or SLC27A2 or ACSL1 or ACSL5

834. (No1) (HMR_1160No1)
   0.00023148 prot_O60488 [extracellular] + pmet_HMR_1160 [peroxisome] => 6,7-dihydro-5-oxo-LTB4 [peroxisome] + ATP [peroxisome] + CoA [peroxisome]
   Genes: ACSL4

835. (No2) (HMR_1160No2)
   0.00023148 prot_O95573 [extracellular] + pmet_HMR_1160 [peroxisome] => 6,7-dihydro-5-oxo-LTB4 [peroxisome] + ATP [peroxisome] + CoA [peroxisome]
   Genes: ACSL3

836. (No3) (HMR_1160No3)
   0.00023148 prot_O14975 [extracellular] + pmet_HMR_1160 [peroxisome] => 6,7-dihydro-5-oxo-LTB4 [peroxisome] + ATP [peroxisome] + CoA [peroxisome]
   Genes: SLC27A2

837. (No4) (HMR_1160No4)
   0.00023148 prot_P33121 [extracellular] + pmet_HMR_1160 [peroxisome] => 6,7-dihydro-5-oxo-LTB4 [peroxisome] + ATP [peroxisome] + CoA [peroxisome]
   Genes: ACSL1

838. (No5) (HMR_1160No5)
   0.00023148 prot_Q9ULC5 [extracellular] + pmet_HMR_1160 [peroxisome] => 6,7-dihydro-5-oxo-LTB4 [peroxisome] + ATP [peroxisome] + CoA [peroxisome]
   Genes: ACSL5

839. (arm) (arm_HMR_1162)
   5-oxo-12(R)-hydroxy-eicosa-(8E,10E,14Z)-trienoyl-CoA + O2 => pmet_HMR_1162  (peroxisome)
   Genes: ACOX3 or ACOX1

840. (No1) (HMR_1162No1)
   12.8601 prot_O15254 [extracellular] + pmet_HMR_1162 [peroxisome] => 5-oxo-12(R)-hydroxy-eicosa-(2E,8E,10E,14Z)-tetraenoyl-CoA [peroxisome] + H2O2 [peroxisome]
   Genes: ACOX3

841. (No1) (HMR_1164No1)
   5-oxo-12(R)-hydroxy-eicosa-(2E,8E,10E,14Z)-tetraenoyl-CoA [peroxisome] + H2O [peroxisome] + 1.5288e-07 prot_P40939 [extracellular] + 1.5288e-07 prot_Q08426 [extracellular] + 1.5288e-07 prot_O75521 [extracellular] + 1.5288e-07 prot_P42126 [extracellular] => 3(S),12(R)-dihydroxy-5-oxo-eicosa-(8E,10E,14Z)-trienoyl-CoA [peroxisome]
   Genes: HADHA and EHHADH and ECI1 and ECI2

842. (No1) (HMR_1166No1)
   3(S),12(R)-dihydroxy-5-oxo-eicosa-(8E,10E,14Z)-trienoyl-CoA [peroxisome] + NAD+ [peroxisome] + 1.5288e-07 prot_Q08426 [extracellular] + 1.5288e-07 prot_P09110 [extracellular] + 1.5288e-07 prot_P51659 [extracellular] => 3,5-dioxo-12(R)-hydroxy-eicosa-(8E,10E,14Z)-trienoyl-CoA [peroxisome] + H+ [peroxisome] + NADH [peroxisome]
   Genes: ACAA1 and EHHADH and HSD17B4

843. (No1) (HMR_1168No1)
   3,5-dioxo-12(R)-hydroxy-eicosa-(8E,10E,14Z)-trienoyl-CoA [peroxisome] + CoA [peroxisome] + 1.8769e-05 prot_P09110 [extracellular] + 1.8769e-05 prot_Q9ULV0 [extracellular] => 3-oxo-10(R)-hydroxy-octadeca-(6E,8E,12Z)-trienoyl-CoA [peroxisome] + acetyl-CoA [peroxisome]
   Genes: ACAA1 and MYO5B

844. (arm) (arm_HMR_1171)
   3-oxo-10(R)-hydroxy-octadeca-(6E,8E,12Z)-trienoyl-CoA + H2O => pmet_HMR_1171  (peroxisome)
   Genes: ACOT7 or ACOT2 or ACOT4 or ACOT1

845. (No1) (HMR_1171No1)
   8.4175e-07 prot_O00154 [extracellular] + pmet_HMR_1171 [peroxisome] => 3-oxo-10(R)-hydroxy-octadeca-(6E,8E,12Z)-trienoate [peroxisome] + CoA [peroxisome] + H+ [peroxisome]
   Genes: ACOT7

846. (No2) (HMR_1171No2)
   8.4175e-07 prot_P49753 [extracellular] + pmet_HMR_1171 [peroxisome] => 3-oxo-10(R)-hydroxy-octadeca-(6E,8E,12Z)-trienoate [peroxisome] + CoA [peroxisome] + H+ [peroxisome]
   Genes: ACOT2

847. (No3) (HMR_1171No3)
   8.4175e-07 prot_Q8N9L9 [extracellular] + pmet_HMR_1171 [peroxisome] => 3-oxo-10(R)-hydroxy-octadeca-(6E,8E,12Z)-trienoate [peroxisome] + CoA [peroxisome] + H+ [peroxisome]
   Genes: ACOT4

848. (No4) (HMR_1171No4)
   8.4175e-07 prot_Q86TX2 [extracellular] + pmet_HMR_1171 [peroxisome] => 3-oxo-10(R)-hydroxy-octadeca-(6E,8E,12Z)-trienoate [peroxisome] + CoA [peroxisome] + H+ [peroxisome]
   Genes: ACOT1

849. (No2) (HMR_1162No2)
   12.8601 prot_Q15067 [extracellular] + pmet_HMR_1162 [peroxisome] => 5-oxo-12(R)-hydroxy-eicosa-(2E,8E,10E,14Z)-tetraenoyl-CoA [peroxisome] + H2O2 [peroxisome]
   Genes: ACOX1

850. (reversible) (No2) (HMR_1160_REVNo2)
   0.0095785 prot_O95573 [extracellular] + pmet_HMR_1160_REV [peroxisome] => 5-oxo-12(R)-hydroxy-eicosa-(8E,10E,14Z)-trienoyl-CoA [peroxisome] + AMP [peroxisome] + PPi [peroxisome]
   Genes: ACSL3

851. (reversible) (No3) (HMR_1160_REVNo3)
   0.0095785 prot_O14975 [extracellular] + pmet_HMR_1160_REV [peroxisome] => 5-oxo-12(R)-hydroxy-eicosa-(8E,10E,14Z)-trienoyl-CoA [peroxisome] + AMP [peroxisome] + PPi [peroxisome]
   Genes: SLC27A2

852. (reversible) (No4) (HMR_1160_REVNo4)
   0.0095785 prot_P33121 [extracellular] + pmet_HMR_1160_REV [peroxisome] => 5-oxo-12(R)-hydroxy-eicosa-(8E,10E,14Z)-trienoyl-CoA [peroxisome] + AMP [peroxisome] + PPi [peroxisome]
   Genes: ACSL1

853. (reversible) (No5) (HMR_1160_REVNo5)
   0.0095785 prot_Q9ULC5 [extracellular] + pmet_HMR_1160_REV [peroxisome] => 5-oxo-12(R)-hydroxy-eicosa-(8E,10E,14Z)-trienoyl-CoA [peroxisome] + AMP [peroxisome] + PPi [peroxisome]
   Genes: ACSL5

854. (reversible) (No2) (HMR_1156_REVNo2)
   2.2694e-06 prot_Q7Z449 [extracellular] + pmet_HMR_1156_REV [peroxisome] => 6,7-dihydro-5-oxo-LTB4 [peroxisome] + H+ [peroxisome] + NADPH [peroxisome]
   Genes: CYP2U1

855. (reversible) (No3) (HMR_1156_REVNo3)
   2.2694e-06 prot_Q96SQ9 [extracellular] + pmet_HMR_1156_REV [peroxisome] => 6,7-dihydro-5-oxo-LTB4 [peroxisome] + H+ [peroxisome] + NADPH [peroxisome]
   Genes: CYP2S1

856. (reversible) (No4) (HMR_1156_REVNo4)
   6.5669e-06 prot_Q9HBI6 [extracellular] + pmet_HMR_1156_REV [peroxisome] => 6,7-dihydro-5-oxo-LTB4 [peroxisome] + H+ [peroxisome] + NADPH [peroxisome]
   Genes: CYP4F11

857. (No2) (HMR_1156No2)
   2.1786e-05 prot_Q7Z449 [extracellular] + pmet_HMR_1156 [peroxisome] => 6,7-dihydro-LTB4 [peroxisome] + NADP+ [peroxisome]
   Genes: CYP2U1

858. (No3) (HMR_1156No3)
   2.1786e-05 prot_Q96SQ9 [extracellular] + pmet_HMR_1156 [peroxisome] => 6,7-dihydro-LTB4 [peroxisome] + NADP+ [peroxisome]
   Genes: CYP2S1

859. (No4) (HMR_1156No4)
   0.0006065 prot_Q9HBI6 [extracellular] + pmet_HMR_1156 [peroxisome] => 6,7-dihydro-LTB4 [peroxisome] + NADP+ [peroxisome]
   Genes: CYP4F11

860. (No2) (HMR_1152No2)
   2.1786e-05 prot_Q7Z449 [extracellular] + pmet_HMR_1152 [peroxisome] => 6,7-dihydro-5-oxo-LTB4 [peroxisome] + NADP+ [peroxisome]
   Genes: CYP2U1

861. (No3) (HMR_1152No3)
   2.1786e-05 prot_Q96SQ9 [extracellular] + pmet_HMR_1152 [peroxisome] => 6,7-dihydro-5-oxo-LTB4 [peroxisome] + NADP+ [peroxisome]
   Genes: CYP2S1

862. (No4) (HMR_1152No4)
   0.0006065 prot_Q9HBI6 [extracellular] + pmet_HMR_1152 [peroxisome] => 6,7-dihydro-5-oxo-LTB4 [peroxisome] + NADP+ [peroxisome]
   Genes: CYP4F11

863. (reversible) (No2) (HMR_1148_REVNo2)
   1.1431e-06 prot_P16152 [extracellular] + pmet_HMR_1148_REV [peroxisome] => 5-oxo-6-trans-LTB4 [peroxisome] + H+ [peroxisome] + NADPH [peroxisome]
   Genes: CBR1

864. (reversible) (No3) (HMR_1148_REVNo3)
   1.1431e-06 prot_O75828 [extracellular] + pmet_HMR_1148_REV [peroxisome] => 5-oxo-6-trans-LTB4 [peroxisome] + H+ [peroxisome] + NADPH [peroxisome]
   Genes: CBR3

865. (No2) (HMR_1148No2)
   1.5518e-06 prot_P16152 [extracellular] + pmet_HMR_1148 [peroxisome] => 6-trans-LTB4 [peroxisome] + NADP+ [peroxisome]
   Genes: CBR1

866. (No3) (HMR_1148No3)
   1.5518e-06 prot_O75828 [extracellular] + pmet_HMR_1148 [peroxisome] => 6-trans-LTB4 [peroxisome] + NADP+ [peroxisome]
   Genes: CBR3

867. (arm) (arm_HMR_1151)
   5-oxo-6-trans-LTB4 + H+ + NADPH => pmet_HMR_1151  (endoplasmic reticulum)
   Genes: CYP1B1 or CYP2U1 or CYP2S1 or CYP4F11

868. (No1) (HMR_1151No1)
   2.1786e-05 prot_Q16678 [extracellular] + pmet_HMR_1151 [endoplasmic reticulum] => 6,7-dihydro-5-oxo-LTB4 [endoplasmic reticulum] + NADP+ [endoplasmic reticulum]
   Genes: CYP1B1

869. (arm) (arm_HMR_1155)
   6,7-dihydro-5-oxo-LTB4 + H+ + NADPH => pmet_HMR_1155  (endoplasmic reticulum)
   Genes: CYP1B1 or CYP2U1 or CYP2S1 or CYP4F11

870. (No1) (HMR_1155No1)
   2.1786e-05 prot_Q16678 [extracellular] + pmet_HMR_1155 [endoplasmic reticulum] => 6,7-dihydro-LTB4 [endoplasmic reticulum] + NADP+ [endoplasmic reticulum]
   Genes: CYP1B1

871. (reversible) (arm) (arm_HMR_1155_REV)
   6,7-dihydro-LTB4 + NADP+ => pmet_HMR_1155_REV  (endoplasmic reticulum)
   Genes: CYP1B1 or CYP2U1 or CYP2S1 or CYP4F11

872. (reversible) (No1) (HMR_1155_REVNo1)
   2.2694e-06 prot_Q16678 [extracellular] + pmet_HMR_1155_REV [endoplasmic reticulum] => 6,7-dihydro-5-oxo-LTB4 [endoplasmic reticulum] + H+ [endoplasmic reticulum] + NADPH [endoplasmic reticulum]
   Genes: CYP1B1

873. (reversible) (arm) (arm_HMR_1151_REV)
   6,7-dihydro-5-oxo-LTB4 + NADP+ => pmet_HMR_1151_REV  (endoplasmic reticulum)
   Genes: CYP1B1 or CYP2U1 or CYP2S1 or CYP4F11

874. (reversible) (No1) (HMR_1151_REVNo1)
   2.2694e-06 prot_Q16678 [extracellular] + pmet_HMR_1151_REV [endoplasmic reticulum] => 5-oxo-6-trans-LTB4 [endoplasmic reticulum] + H+ [endoplasmic reticulum] + NADPH [endoplasmic reticulum]
   Genes: CYP1B1

875. (reversible) (No2) (HMR_1151_REVNo2)
   2.2694e-06 prot_Q7Z449 [extracellular] + pmet_HMR_1151_REV [endoplasmic reticulum] => 5-oxo-6-trans-LTB4 [endoplasmic reticulum] + H+ [endoplasmic reticulum] + NADPH [endoplasmic reticulum]
   Genes: CYP2U1

876. (reversible) (No3) (HMR_1151_REVNo3)
   2.2694e-06 prot_Q96SQ9 [extracellular] + pmet_HMR_1151_REV [endoplasmic reticulum] => 5-oxo-6-trans-LTB4 [endoplasmic reticulum] + H+ [endoplasmic reticulum] + NADPH [endoplasmic reticulum]
   Genes: CYP2S1

877. (reversible) (No4) (HMR_1151_REVNo4)
   6.5669e-06 prot_Q9HBI6 [extracellular] + pmet_HMR_1151_REV [endoplasmic reticulum] => 5-oxo-6-trans-LTB4 [endoplasmic reticulum] + H+ [endoplasmic reticulum] + NADPH [endoplasmic reticulum]
   Genes: CYP4F11

878. (reversible) (arm) (arm_HMR_1159_REV)
   6,7-dihydro-5-oxo-LTB4 + ATP + CoA => pmet_HMR_1159_REV  (endoplasmic reticulum)
   Genes: ACSL4 or ACSL3 or SLC27A2 or ACSL1 or ACSL5

879. (reversible) (No1) (HMR_1159_REVNo1)
   0.0095785 prot_O60488 [extracellular] + pmet_HMR_1159_REV [endoplasmic reticulum] => 5-oxo-12(R)-hydroxy-eicosa-(8E,10E,14Z)-trienoyl-CoA [endoplasmic reticulum] + AMP [endoplasmic reticulum] + PPi [endoplasmic reticulum]
   Genes: ACSL4

880. (arm) (arm_HMR_1159)
   5-oxo-12(R)-hydroxy-eicosa-(8E,10E,14Z)-trienoyl-CoA + AMP + PPi => pmet_HMR_1159  (endoplasmic reticulum)
   Genes: ACSL4 or ACSL3 or SLC27A2 or ACSL1 or ACSL5

881. (No1) (HMR_1159No1)
   0.00023148 prot_O60488 [extracellular] + pmet_HMR_1159 [endoplasmic reticulum] => 6,7-dihydro-5-oxo-LTB4 [endoplasmic reticulum] + ATP [endoplasmic reticulum] + CoA [endoplasmic reticulum]
   Genes: ACSL4

882. (No2) (HMR_1159No2)
   0.00023148 prot_O95573 [extracellular] + pmet_HMR_1159 [endoplasmic reticulum] => 6,7-dihydro-5-oxo-LTB4 [endoplasmic reticulum] + ATP [endoplasmic reticulum] + CoA [endoplasmic reticulum]
   Genes: ACSL3

883. (No3) (HMR_1159No3)
   0.00023148 prot_O14975 [extracellular] + pmet_HMR_1159 [endoplasmic reticulum] => 6,7-dihydro-5-oxo-LTB4 [endoplasmic reticulum] + ATP [endoplasmic reticulum] + CoA [endoplasmic reticulum]
   Genes: SLC27A2

884. (No4) (HMR_1159No4)
   0.00023148 prot_P33121 [extracellular] + pmet_HMR_1159 [endoplasmic reticulum] => 6,7-dihydro-5-oxo-LTB4 [endoplasmic reticulum] + ATP [endoplasmic reticulum] + CoA [endoplasmic reticulum]
   Genes: ACSL1

885. (No5) (HMR_1159No5)
   0.00023148 prot_Q9ULC5 [extracellular] + pmet_HMR_1159 [endoplasmic reticulum] => 6,7-dihydro-5-oxo-LTB4 [endoplasmic reticulum] + ATP [endoplasmic reticulum] + CoA [endoplasmic reticulum]
   Genes: ACSL5

886. (reversible) (No2) (HMR_1159_REVNo2)
   0.0095785 prot_O95573 [extracellular] + pmet_HMR_1159_REV [endoplasmic reticulum] => 5-oxo-12(R)-hydroxy-eicosa-(8E,10E,14Z)-trienoyl-CoA [endoplasmic reticulum] + AMP [endoplasmic reticulum] + PPi [endoplasmic reticulum]
   Genes: ACSL3

887. (reversible) (No3) (HMR_1159_REVNo3)
   0.0095785 prot_O14975 [extracellular] + pmet_HMR_1159_REV [endoplasmic reticulum] => 5-oxo-12(R)-hydroxy-eicosa-(8E,10E,14Z)-trienoyl-CoA [endoplasmic reticulum] + AMP [endoplasmic reticulum] + PPi [endoplasmic reticulum]
   Genes: SLC27A2

888. (reversible) (No4) (HMR_1159_REVNo4)
   0.0095785 prot_P33121 [extracellular] + pmet_HMR_1159_REV [endoplasmic reticulum] => 5-oxo-12(R)-hydroxy-eicosa-(8E,10E,14Z)-trienoyl-CoA [endoplasmic reticulum] + AMP [endoplasmic reticulum] + PPi [endoplasmic reticulum]
   Genes: ACSL1

889. (reversible) (No5) (HMR_1159_REVNo5)
   0.0095785 prot_Q9ULC5 [extracellular] + pmet_HMR_1159_REV [endoplasmic reticulum] => 5-oxo-12(R)-hydroxy-eicosa-(8E,10E,14Z)-trienoyl-CoA [endoplasmic reticulum] + AMP [endoplasmic reticulum] + PPi [endoplasmic reticulum]
   Genes: ACSL5

890. (reversible) (No2) (HMR_1155_REVNo2)
   2.2694e-06 prot_Q7Z449 [extracellular] + pmet_HMR_1155_REV [endoplasmic reticulum] => 6,7-dihydro-5-oxo-LTB4 [endoplasmic reticulum] + H+ [endoplasmic reticulum] + NADPH [endoplasmic reticulum]
   Genes: CYP2U1

891. (reversible) (No3) (HMR_1155_REVNo3)
   2.2694e-06 prot_Q96SQ9 [extracellular] + pmet_HMR_1155_REV [endoplasmic reticulum] => 6,7-dihydro-5-oxo-LTB4 [endoplasmic reticulum] + H+ [endoplasmic reticulum] + NADPH [endoplasmic reticulum]
   Genes: CYP2S1